One subsystem of Achromobacter xylosoxidans GCA_001276315.1 (cristalzucsd/Achromobacter_xylosoxidans), a genome-scale metabolic model of Achromobacter xylosoxidans: 5 reactions and 5 genes.
The model file names no subsystems; reactions are grouped by the subsystem or pathway that their identifiers have in BiGG, VMH, KEGG or MetaCyc, so a group may be only a fragment of its pathway.

1. Glycerate kinase, EC 2.7.1.31
   ATP + (R)-Glycerate => H+ + 3-Phospho-D-glycerate + ADP  (cytoplasm)
   Genes: G_KOQ56686__46__1 [KOQ56686.1]

2. Dehydroglycine Hydratase
   H+ + Dehydroglycine + H2O => Glyoxylate + Ammonium  (cytoplasm)
   Genes: G_KOQ54896__46__1 [KOQ54896.1]

3. Glyoxalate carboligase, EC 4.1.1.47
   H+ + 2 Glyoxylate => 2-Hydroxy-3-oxopropanoate + CO2  (cytoplasm)
   Genes: G_KOQ52851__46__1 [KOQ52851.1]

4. Glycolate dehydrogenase (NAD), EC 1.1.1.79, 1.1.1.26, 1.1.1.29
   H+ + Glyoxylate + NADH => Glycolate + NAD+  (cytoplasm)
   Genes: G_KOQ56920__46__1 [KOQ56920.1] or G_KOQ54910__46__1 [KOQ54910.1]

5. Glycolate dehydrogenase (NADP), EC 1.1.1.79
   H+ + Glyoxylate + NADPH => Glycolate + NADP+  (cytoplasm)
   Genes: G_KOQ56920__46__1 [KOQ56920.1] or G_KOQ54910__46__1 [KOQ54910.1]

Genes: G_KOQ52851__46__1, G_KOQ56920__46__1, G_KOQ54910__46__1, G_KOQ56686__46__1, G_KOQ54896__46__1

Subsystem: Glyoxylate Metabolism